Pyrimidine Conversions in an organism or community that the file does not name
Subsystem of 2015_07_30_model (marichards/methanococcus), a genome-scale metabolic model of an organism or community that the file does not name. It holds 9 reactions and 7 genes.

reaction | equation | compartment | EC | gene rule | PMID
P1,P4-Bis(5'-nucleosyl)-tetraphosphate nucleotidohydrolase | H2O + UppppU -> UMP + UTP | cytosol | 3.6.1.17 | mmp0331 | -
UTP:ammonia ligase(ADP-forming) | ATP + NH3 + UTP <-> 2 H + Phosphate + ADP + CTP | cytosol | 6.3.4.2 | mmp0893 | -
UTP:ammonia ligase(ADP-forming) | H2O + ATP + L-Glutamine + UTP -> 2 H + Phosphate + ADP + CTP + L-Glutamate | cytosol | 6.3.4.2 | mmp0893 | -
ATP:CMP phosphotransferase | ATP + dCMP <-> ADP + dCDP | cytosol | 2.7.4.14 | mmp0626 | -
ATP:CMP phosphotransferase | ATP + CMP <-> ADP + CDP | cytosol | 2.7.4.14 | mmp0626 | -
5-Methylcytosine aminohydrolase | H + H2O + 5-Methylcytosine -> NH3 + Thymine | cytosol | 3.5.4.1 | mmp0869 | -
ITP:cytidine 5'-phosphotransferase | ITP + Cytidine <-> CMP + IDP | cytosol | 2.7.1.48 | mmp0626 | -
5,10-Methylenetetrahydromethanopterin dUMP C-methyltransferase | dUMP + 5_10-Methylenetetrahydromethanopterin <-> dTMP + 7,8-Dihydromethanopterin | cytosol | - | mmp1379 and mmp0986 | -
ATP:dTMP phosphotransferase | ATP + dTMP <-> ADP + dTDP | cytosol | 2.7.4.12, 2.7.4.9 | mmp1034 | -